# Metabolic pathways - Edwardsiella piscicida EIB202 (part 6 of 8)
KEGG pathway etr01100
Organism: Edwardsiella piscicida EIB202 (Prokaryotes > Bacteria > Enterobacteria > Edwardsiella)
Genes are placed on KEGG's reference pathway by orthology. The organism may not use every step.

[Further reactions]
- Hydrogen sulfide <=> Thiosulfate. Thiosulfate + Menaquinol <=> Sulfite + Hydrogen sulfide + Menaquinone (R10149, EC 1.8.5.5). Catalysed by thiosulfate reductase / polysulfide reductase chain A: phsA (ETAE_1845); thiosulfate reductase electron transport protein: phsB (ETAE_1844); thiosulfate reductase cytochrome b subunit: phsC (ETAE_1843), ydhU (ETAE_3274).
- Thiosulfate <=> Sulfite. Thiosulfate + Cyanide ion <=> Sulfite + Thiocyanate (R01931, EC 2.8.1.1). Catalysed by thiosulfate/3-mercaptopyruvate sulfurtransferase: sseA; thiosulfate sulfurtransferase: glpE (ETAE_3316); thiosulfate sulfurtransferase: pspE (ETAE_0771).
- P1,P4-Bis(5'-adenosyl)tetraphosphate <=> ADP. P1,P4-Bis(5'-adenosyl)tetraphosphate + H2O <=> 2 ADP (R00125, EC 3.6.1.41). Catalysed by bis(5'-nucleosyl)-tetraphosphatase (symmetrical): apaH (ETAE_0598).
- AMP <=> Adenine. AMP + H2O <=> Adenine + D-Ribose 5-phosphate (R00182, EC 3.2.2.4). Catalysed by AMP nucleosidase: ETAE_1877; pyrimidine/purine-5'-nucleotide nucleosidase: ETAE_0723.
- Adenosine <=> Adenine. Adenosine + Orthophosphate <=> Adenine + alpha-D-Ribose 1-phosphate (R01561, EC 2.4.2.1). Catalysed by purine-nucleoside phosphorylase: xapA; purine-nucleoside phosphorylase: deoD; purine-nucleoside/S-methyl-5'-thioadenosine phosphorylase / adenosine deaminase: ETAE_2830; purine/pyrimidine-nucleoside phosphorylase: ETAE_1072.
- AMP <=> Adenine. AMP + Diphosphate <=> Adenine + 5-Phospho-alpha-D-ribose 1-diphosphate (R00190, EC 2.4.2.7). Catalysed by adenine phosphoribosyltransferase: apt (ETAE_1019).
- ATP <=> AMP. ATP + H2O <=> AMP + Diphosphate (R00087, EC 3.6.1.9). Catalysed by nucleoside triphosphate diphosphatase: mazG.
- ATP <=> 3',5'-Cyclic AMP. ATP <=> 3',5'-Cyclic AMP + Diphosphate (R00089, EC 4.6.1.1). Catalysed by adenylate cyclase, class 1: cyaA.
- 3',5'-Cyclic AMP <=> AMP. 3',5'-Cyclic AMP + H2O <=> AMP (R00191, EC 3.1.4.17, 3.1.4.53). Catalysed by 3',5'-cyclic-nucleotide phosphodiesterase: ETAE_2596; 3',5'-cyclic-AMP phosphodiesterase: icc (ETAE_0193).
- dATP <=> dADP. dATP + Pyruvate <=> dADP + Phosphoenolpyruvate (R01138, EC 2.7.1.40). Catalysed by pyruvate kinase: ETAE_1447, pykF.
- dADP <=> dAMP. ATP + dAMP <=> ADP + dADP (R01547, EC 2.7.4.3). Catalysed by adenylate kinase: adk.
- dAMP <=> Deoxyadenosine. dAMP + H2O <=> Deoxyadenosine + Orthophosphate (R02088, EC 3.1.3.5, 3.1.3.89). Catalysed by 5'-nucleotidase: nagD; 5'/3'-nucleotidase: surE; 5'-deoxynucleotidase: ETAE_2392; 5'-nucleotidase / UDP-sugar diphosphatase: ETAE_1034.
- Deoxyadenosine <=> Deoxyinosine. Deoxyadenosine + H2O <=> Deoxyinosine + Ammonia (R02556, EC 3.5.4.4). Catalysed by adenosine deaminase: add.
- Deoxyadenosine <=> Adenine. Deoxyadenosine + Orthophosphate <=> Adenine + 2-Deoxy-D-ribose 1-phosphate (R02557, EC 2.4.2.1). Catalysed by purine-nucleoside phosphorylase: xapA; purine-nucleoside phosphorylase: deoD.
- ATP <=> dATP. ATP + Formate <=> dATP + CO2 + H2O (R11634, EC 1.1.98.6). Catalysed by ribonucleoside-triphosphate reductase (formate): nrdD.
- Sulfite <=> Hydrogen sulfide. Sulfite + 3 NADH + 3 H+ <=> Hydrogen sulfide + 3 NAD+ + 3 H2O (R10146). Catalysed by anaerobic sulfite reductase subunit C: asrC; anaerobic sulfite reductase subunit A: asrA; anaerobic sulfite reductase subunit B: asrB.
- Dimethyl sulfide <=> Dimethyl sulfoxide. Dimethyl sulfide + Menaquinone + H2O <=> Dimethyl sulfoxide + Menaquinol (R09501, EC 1.8.5.3). Catalysed by anaerobic dimethyl sulfoxide reductase subunit A: dmsA1 (ETAE_2194); anaerobic dimethyl sulfoxide reductase subunit B: dmsB (ETAE_2193); anaerobic dimethyl sulfoxide reductase subunit C: ETAE_2192.
- L-Methionine <=> L-Methionine S-oxide. L-Methionine + Thioredoxin disulfide + H2O <=> L-Methionine S-oxide + Thioredoxin (R02025, EC 1.8.4.14). Catalysed by L-methionine (R)-S-oxide reductase: ETAE_1652.
- Cob(I)yrinate a,c diamide <=> Adenosyl cobyrinate a,c diamide. Cob(I)yrinate a,c diamide + ATP <=> Adenosyl cobyrinate a,c diamide + Triphosphate (R05220, EC 2.5.1.17). Catalysed by cob(I)alamin adenosyltransferase: btuR.
- 1-(5'-Phosphoribosyl)-5-amino-4-imidazolecarboxamide <=> 5-Amino-4-imidazolecarboxyamide. 1-(5'-Phosphoribosyl)-5-amino-4-imidazolecarboxamide + Diphosphate <=> 5-Amino-4-imidazolecarboxyamide + 5-Phospho-alpha-D-ribose 1-diphosphate (R04378, EC 2.4.2.7). Catalysed by adenine phosphoribosyltransferase: apt.
- IMP <=> Inosine. ATP + Inosine <=> ADP + IMP (R01131, EC 2.7.1.73). Catalysed by inosine kinase: ETAE_1027.
- Hypoxanthine <=> Adenine. Adenine + H2O <=> Hypoxanthine + Ammonia (R01244, EC 3.5.4.2). Catalysed by adenine deaminase: adeC (ETAE_3544).
- Hypoxanthine <=> Deoxyinosine. Deoxyinosine + Orthophosphate <=> Hypoxanthine + 2-Deoxy-D-ribose 1-phosphate (R02748, EC 2.4.2.1). Catalysed by purine-nucleoside phosphorylase: xapA; purine-nucleoside phosphorylase: deoD.
- IMP <=> Hypoxanthine. IMP + Diphosphate <=> Hypoxanthine + 5-Phospho-alpha-D-ribose 1-diphosphate (R01132, EC 2.4.2.8). Catalysed by hypoxanthine phosphoribosyltransferase: hpt.
- IMP <=> GMP. IMP + Ammonia + NADP+ <=> GMP + NADPH + H+ (R01134, EC 1.7.1.7). Catalysed by GMP reductase: guaC (ETAE_0651).
- Dimethylallyl diphosphate <=> tRNA containing 6-isopentenyladenosine. Dimethylallyl diphosphate + tRNA adenine <=> Diphosphate + tRNA containing 6-isopentenyladenosine (R01122, EC 2.5.1.75). Catalysed by tRNA dimethylallyltransferase: miaA (ETAE_0351).
- 3-Methyl-2-oxobutanoic acid <=> L-Valine. L-Valine + Pyruvate <=> 3-Methyl-2-oxobutanoic acid + L-Alanine (R01215, EC 2.6.1.66). Catalysed by valine--pyruvate aminotransferase: avtA (ETAE_0010); alanine-synthesizing transaminase: ETAE_2391.
- 2-Oxobutanoate <=> Propanoyl-CoA. 2-Oxobutanoate + CoA <=> Propanoyl-CoA + Formate (R06987, EC 2.3.1.54). Catalysed by formate C-acetyltransferase: tdcE, pflB.
- D-Fructose <=> D-Fructose 6-phosphate. ATP + D-Fructose <=> ADP + D-Fructose 6-phosphate (R00760, EC 2.7.1.4). Catalysed by fructokinase: yajF (ETAE_1075).
- D-Fructose 1-phosphate <=> Glycerone phosphate. D-Fructose 1-phosphate <=> Glycerone phosphate + D-Glyceraldehyde (R02568, EC 4.1.2.13). Catalysed by fructose-bisphosphate aldolase, class II: fbaA.
- D-Fructose 1-phosphate <=> D-Fructose 1,6-bisphosphate. ATP + D-Fructose 1-phosphate <=> ADP + D-Fructose 1,6-bisphosphate (R13203, EC 2.7.1.56). Catalysed by 1-phosphofructokinase: fruK (ETAE_2302).
- D-Mannose <=> D-Mannose 6-phosphate. Protein N(pi)-phospho-L-histidine + D-Mannose <=> Protein histidine + D-Mannose 6-phosphate (R02630, EC 2.7.1.191). Catalysed by mannose PTS system EIIAB component: manX (ETAE_1559); mannose PTS system EIIC component: manY (ETAE_1558); mannose PTS system EIID component: manZ (ETAE_1557).
- D-Fructose <=> D-Fructose 1-phosphate. Protein N(pi)-phospho-L-histidine + D-Fructose <=> Protein histidine + D-Fructose 1-phosphate (R03232, EC 2.7.1.202). Catalysed by fructose PTS system EIIBC or EIIC component: ETAE_2301.
- alpha-D-Glucose <=> beta-D-Glucose (R01602, EC 5.1.3.3). Catalysed by aldose 1-epimerase: galM.
- beta-D-Glucose <=> beta-D-Glucose 6-phosphate. ATP + beta-D-Glucose <=> ADP + beta-D-Glucose 6-phosphate (R01600, EC 2.7.1.2). Catalysed by glucokinase: glk.
- alpha-D-Glucose 6-phosphate <=> alpha-D-Glucose. Protein N(pi)-phospho-L-histidine + D-Glucose <=> Protein histidine + alpha-D-Glucose 6-phosphate (R02738, EC 2.7.1.199). Catalysed by sugar PTS system EIIA component: crr (ETAE_1130); glucose PTS system EIICB or EIICBA component: ETAE_2090.
- CTP <=> CMP. CTP + H2O <=> CMP + Diphosphate (R00515, EC 3.6.1.65, 3.6.1.9, 3.6.1.-). Catalysed by nucleoside triphosphate diphosphatase: mazG; nucleoside triphosphate pyrophosphatase: maf (ETAE_3134); (d)CTP diphosphatase: nudG (ETAE_1495).
- CMP <=> Cytosine. CMP + H2O <=> Cytosine + D-Ribose 5-phosphate (R00510, EC 3.2.2.10). Catalysed by pyrimidine/purine-5'-nucleotide nucleosidase: ETAE_0723.
- CMP <=> Cytidine. CMP + H2O <=> Cytidine + Orthophosphate (R00511, EC 3.1.3.5, 3.1.3.-). Catalysed by 5'-nucleotidase: nagD; 5'/3'-nucleotidase: surE; pyrimidine 5'-nucleotidase: ETAE_0939; 5'-nucleotidase / UDP-sugar diphosphatase: ETAE_1034.
- Cytidine <=> Uridine. Cytidine + H2O <=> Uridine + Ammonia (R01878, EC 3.5.4.5). Catalysed by cytidine deaminase: cdd (ETAE_1162).
- Uridine <=> Uracil. Uridine + H2O <=> Uracil + D-Ribose (R01080, EC 3.2.2.3, 3.2.2.8). Catalysed by pyrimidine-specific ribonucleoside hydrolase: rihA (ETAE_2636).
- Uracil <=> Cytosine. Cytosine + H2O <=> Uracil + Ammonia (R00974, EC 3.5.4.1). Catalysed by cytosine/creatinine deaminase: codA (ETAE_3252).
- Cytidine <=> Cytosine. Cytidine + H2O <=> Cytosine + D-Ribose (R02137, EC 3.2.2.8). Catalysed by pyrimidine-specific ribonucleoside hydrolase: rihA.
- Cytidine <=> Cytosine. Cytidine + Orthophosphate <=> Cytosine + alpha-D-Ribose 1-phosphate (R02296, EC 2.4.2.2). Catalysed by purine/pyrimidine-nucleoside phosphorylase: ETAE_1072.
- CMP <=> Cytidine. ATP + Cytidine <=> ADP + CMP (R00513, EC 2.7.1.48). Catalysed by uridine kinase: udk (ETAE_1188).
- CMP <=> Cytidine. UTP + Cytidine <=> UDP + CMP (R00516). Catalysed by uridine kinase: udk.
- CMP <=> Cytidine. GTP + Cytidine <=> GDP + CMP (R00517, EC 2.7.1.48). Catalysed by uridine kinase: udk.
- CMP <=> Cytidine. dATP + Cytidine <=> dADP + CMP (R01548). Catalysed by uridine kinase: udk.
- CMP <=> Cytidine. dGTP + Cytidine <=> dGDP + CMP (R02091). Catalysed by uridine kinase: udk.
- CMP <=> Cytidine. dCTP + Cytidine <=> dCDP + CMP (R02371). Catalysed by uridine kinase: udk.
- CMP <=> Cytidine. dUTP + Cytidine <=> dUDP + CMP (R02372). Catalysed by uridine kinase: udk.
- CDP <=> CMP. ATP + CMP <=> ADP + CDP (R00512, EC 2.7.4.25). Catalysed by CMP/dCMP kinase: cmk (ETAE_2176).
- dCTP <=> dCMP. dCTP + H2O <=> dCMP + Diphosphate (R01668, EC 3.6.1.65). Catalysed by (d)CTP diphosphatase: nudG.
- dCTP <=> dUTP. dCTP + H2O <=> dUTP + Ammonia (R02325, EC 3.5.4.13). Catalysed by dCTP deaminase: dcd (ETAE_1190).
- dUDP <=> dUMP. ATP + dUMP <=> ADP + dUDP (R02098, EC 2.7.4.9). Catalysed by dTMP kinase: tmk.
- dUTP <=> UTP. UTP + Formate <=> dUTP + CO2 + H2O (R11635, EC 1.1.98.6). Catalysed by ribonucleoside-triphosphate reductase (formate): nrdD.
- CTP <=> dCTP. CTP + Formate <=> dCTP + CO2 + H2O (R11636, EC 1.1.98.6). Catalysed by ribonucleoside-triphosphate reductase (formate): nrdD.
- D-Lysine <=> Cadaverine. D-Lysine <=> Cadaverine + CO2 (R12305, EC 4.1.1.116). Catalysed by D-ornithine/D-lysine decarboxylase: ETAE_3108.
- L-Serine <=> D-Serine (R00589, EC 5.1.1.10). Catalysed by amino-acid racemase: ETAE_1150.
- D-Serine <=> Pyruvate. D-Serine <=> Pyruvate + Ammonia (R00221, EC 4.3.1.18). Catalysed by D-serine dehydratase: dsdA (ETAE_0848).
- L-Serine <=> Dehydroalanine. L-Serine <=> Dehydroalanine + H2O (R00590, EC 4.3.1.17). Catalysed by L-serine dehydratase: sdaA, sdaB.
- L-Serine <=> L-Cysteine. L-Serine + Hydrogen sulfide <=> L-Cysteine + H2O (R00891, EC 4.2.1.22). Catalysed by cystathionine beta-synthase: uptG.
- L-Serine <=> 5,10-Methylenetetrahydromethanopterin. L-Serine + 5,6,7,8-Tetrahydromethanopterin <=> 5,10-Methylenetetrahydromethanopterin + Glycine + H2O (R09099, EC 2.1.2.1). Catalysed by glycine hydroxymethyltransferase: ETAE_2821.
- Chitobiose <=> N-Acetyl-D-glucosamine. Chitobiose + H2O <=> 2 N-Acetyl-D-glucosamine (R00022, EC 3.2.1.52). Catalysed by beta-N-acetylhexosaminidase: nagZ (ETAE_1888); hexosaminidase: ETAE_2611.
- Uroporphyrinogen I <=> Coproporphyrinogen I. Uroporphyrinogen I <=> Coproporphyrinogen I + 4 CO2 (R04972, EC 4.1.1.37). Catalysed by uroporphyrinogen decarboxylase: hemE.
- Hydroxyproline <=> L-1-Pyrroline-3-hydroxy-5-carboxylate. Hydroxyproline + NAD+ <=> L-1-Pyrroline-3-hydroxy-5-carboxylate + NADH + H+ (R03291, EC 1.5.1.2). Catalysed by pyrroline-5-carboxylate reductase: proC.
- Hydroxyproline <=> L-1-Pyrroline-3-hydroxy-5-carboxylate. Hydroxyproline + NADP+ <=> L-1-Pyrroline-3-hydroxy-5-carboxylate + NADPH + H+ (R03293, EC 1.5.1.2). Catalysed by pyrroline-5-carboxylate reductase: proC.
- alpha-D-Ribose 1-phosphate <=> D-Ribose 5-phosphate (R01057, EC 5.4.2.2, 5.4.2.7). Catalysed by phosphoglucomutase: ETAE_2605; phosphopentomutase: deoB (ETAE_0488).
- UMP <=> UTP. UTP + H2O <=> UMP + Diphosphate (R00662, EC 3.6.1.9, 3.6.1.-). Catalysed by nucleoside triphosphate diphosphatase: mazG; nucleoside triphosphate pyrophosphatase: maf; UTP pyrophosphatase: ETAE_0444.
- UMP <=> Uridine. UMP + H2O <=> Uridine + Orthophosphate (R00963, EC 3.1.3.5, 3.1.3.-). Catalysed by 5'-nucleotidase: nagD; 5'/3'-nucleotidase: surE; pyrimidine 5'-nucleotidase: ETAE_0939; 5'-nucleotidase / UDP-sugar diphosphatase: ETAE_1034.
- UMP <=> Uracil. UMP + Diphosphate <=> Uracil + 5-Phospho-alpha-D-ribose 1-diphosphate (R00966, EC 2.4.2.9). Catalysed by uracil phosphoribosyltransferase: upp (ETAE_1087).
- UMP <=> Uridine. UTP + Uridine <=> UDP + UMP (R00967). Catalysed by uridine kinase: udk.
- UMP <=> Uridine. GTP + Uridine <=> GDP + UMP (R00968, EC 2.7.1.48). Catalysed by uridine kinase: udk.
- UMP <=> Uridine. ITP + Uridine <=> IDP + UMP (R00970). Catalysed by uridine kinase: udk.
- UMP <=> Uridine. dGTP + Uridine <=> dGDP + UMP (R01880). Catalysed by uridine kinase: udk.
- UMP <=> Uridine. dTTP + Uridine <=> dTDP + UMP (R02097). Catalysed by uridine kinase: udk.
- UMP <=> Uridine. dCTP + Uridine <=> dCDP + UMP (R02327). Catalysed by uridine kinase: udk.
- UMP <=> Uridine. dUTP + Uridine <=> dUDP + UMP (R02332). Catalysed by uridine kinase: udk.
- UMP <=> Uracil. UMP + H2O <=> Uracil + D-Ribose 5-phosphate (R12955, EC 3.2.2.10). Catalysed by pyrimidine/purine-5'-nucleotide nucleosidase: ETAE_0723.
- Riboflavin <=> FMN. FMN + H2O <=> Riboflavin + Orthophosphate (R00548, EC 3.1.3.102, 3.1.3.2). Catalysed by 4-phytase / acid phosphatase: ETAE_1316; acid phosphatase (class B): aphA (ETAE_3469); acid phosphatase (class A): ETAE_1358; FMN hydrolase / 5-amino-6-(5-phospho-D-ribitylamino)uracil phosphatase: ETAE_0125.
- Thiamin diphosphate <=> Thiamin monophosphate. Thiamin diphosphate + H2O <=> Thiamin monophosphate + Orthophosphate (R00615, EC 3.6.1.-). Catalysed by ribosome biogenesis GTPase / thiamine phosphate phosphatase: yjeQ.
- Thiamin diphosphate <=> Thiamin triphosphate. Thiamin diphosphate + ADP <=> Thiamin triphosphate + AMP (R11319, EC 2.7.4.3). Catalysed by adenylate kinase: adk.
- Inositol 1-phosphate <=> myo-Inositol. Inositol 1-phosphate + H2O <=> myo-Inositol + Orthophosphate (R01185, EC 3.1.3.25). Catalysed by myo-inositol-1(or 4)-monophosphatase: suhB.
- Menaquinone <=> Menaquinol. Menaquinone + H+ + NADH <=> Menaquinol + NAD+ (R02964, EC 1.6.5.2). Catalysed by NAD(P)H dehydrogenase (quinone): ETAE_2343.
- 2-Polyprenyl-6-methoxyphenol <=> 2-Polyprenyl-6-methoxy-1,4-benzoquinone. 2-Polyprenyl-6-methoxyphenol + Oxygen <=> 2-Polyprenyl-6-methoxy-1,4-benzoquinone + H2O (R08773, EC 1.14.13.-). Catalysed by 2-octaprenyl-6-methoxyphenol hydroxylase: ETAE_2944.
- 2-Polyprenyl-6-methoxy-1,4-benzoquinone <=> 2-Polyprenyl-3-methyl-6-methoxy-1,4-benzoquinone. 2-Polyprenyl-6-methoxy-1,4-benzoquinone + S-Adenosyl-L-methionine <=> 2-Polyprenyl-3-methyl-6-methoxy-1,4-benzoquinone + S-Adenosyl-L-homocysteine (R08774). Catalysed by demethylmenaquinone methyltransferase / 2-methoxy-6-polyprenyl-1,4-benzoquinol methylase: ubiE.
- 2-Polyprenyl-3-methyl-6-methoxy-1,4-benzoquinone <=> 2-Polyprenyl-3-methyl-5-hydroxy-6-methoxy-1,4-benzoquinone. 2-Polyprenyl-3-methyl-6-methoxy-1,4-benzoquinone + Reduced acceptor + Oxygen <=> 2-Polyprenyl-3-methyl-5-hydroxy-6-methoxy-1,4-benzoquinone + Acceptor + H2O (R08775, EC 1.14.13.-). Catalysed by 3-demethoxyubiquinol 3-hydroxylase: ubiF.
- Links Ubiquinol and Ubiquinone. 2 Ubiquinol + Oxygen + 4 H+ <=> 2 Ubiquinone + 2 H2O + 4 H+ (R11325, EC 7.1.1.7). Catalysed by cytochrome bd ubiquinol oxidase subunit I: cydA (ETAE_2580), appC (ETAE_2994); cytochrome bd ubiquinol oxidase subunit II: cydB (ETAE_2579), appB (ETAE_2993), ubiquinol.
- meso-2,6-Diaminoheptanedioate <=> UDP-N-acetylmuramoyl-L-alanyl-gamma-D-glutamyl-meso-2,6-diaminopimelate. ATP + UDP-N-acetylmuramoyl-L-alanyl-D-glutamate + meso-2,6-Diaminoheptanedioate <=> ADP + Orthophosphate + UDP-N-acetylmuramoyl-L-alanyl-gamma-D-glutamyl-meso-2,6-diaminopimelate (R02788, EC 6.3.2.13). Catalysed by UDP-N-acetylmuramoyl-L-alanyl-D-glutamate--2,6-diaminopimelate ligase: murE (ETAE_0632).
- UDP-N-acetylmuramoyl-L-alanyl-gamma-D-glutamyl-meso-2,6-diaminopimelate <=> UDP-N-acetylmuramoyl-L-alanyl-D-glutamyl-6-carboxy-L-lysyl-D-alanyl-D-alanine. ATP + UDP-N-acetylmuramoyl-L-alanyl-gamma-D-glutamyl-meso-2,6-diaminopimelate + D-Alanyl-D-alanine <=> ADP + Orthophosphate + UDP-N-acetylmuramoyl-L-alanyl-D-glutamyl-6-carboxy-L-lysyl-D-alanyl-D-alanine (R04617, EC 6.3.2.10). Catalysed by UDP-N-acetylmuramoyl-tripeptide--D-alanyl-D-alanine ligase: murF (ETAE_0633).
- UDP-N-acetylmuramoyl-L-alanyl-D-glutamyl-6-carboxy-L-lysyl-D-alanyl-D-alanine <=> Undecaprenyl-diphospho-N-acetylmuramoyl-L-alanyl-D-glutamyl-meso-2,6-diaminopimeloyl-D-alanyl-D-alanine. UDP-N-acetylmuramoyl-L-alanyl-D-glutamyl-6-carboxy-L-lysyl-D-alanyl-D-alanine + di-trans,poly-cis-Undecaprenyl phosphate <=> UMP + Undecaprenyl-diphospho-N-acetylmuramoyl-L-alanyl-D-glutamyl-meso-2,6-diaminopimeloyl-D-alanyl-D-alanine (R05630, EC 2.7.8.13). Catalysed by phospho-N-acetylmuramoyl-pentapeptide-transferase: mraY (ETAE_0634).
- Undecaprenyl-diphospho-N-acetylmuramoyl-L-alanyl-D-glutamyl-meso-2,6-diaminopimeloyl-D-alanyl-D-alanine <=> Undecaprenyl-diphospho-N-acetylmuramoyl-(N-acetylglucosamine)-L-alanyl-D-glutamyl-meso-2,6-diaminopimeloyl-D-alanyl-D-alanine. Undecaprenyl-diphospho-N-acetylmuramoyl-L-alanyl-D-glutamyl-meso-2,6-diaminopimeloyl-D-alanyl-D-alanine + UDP-N-acetyl-alpha-D-glucosamine <=> Undecaprenyl-diphospho-N-acetylmuramoyl-(N-acetylglucosamine)-L-alanyl-D-glutamyl-meso-2,6-diaminopimeloyl-D-alanyl-D-alanine + UDP (R05032, EC 2.4.1.227). Catalysed by UDP-N-acetylglucosamine--N-acetylmuramyl-(pentapeptide) pyrophosphoryl-undecaprenol N-acetylglucosamine transferase: murG (ETAE_0637).
- UDP-glucose <=> D-Glucose 1-phosphate. UDP-glucose + H2O <=> UMP + D-Glucose 1-phosphate (R00287, EC 3.6.1.9). Catalysed by nucleoside triphosphate diphosphatase: mazG.
- Sucrose <=> D-Glucose + D-Fructose. Sucrose + H2O <=> D-Fructose + D-Glucose (R00801, EC 3.2.1.20). Catalysed by alpha-glucosidase: malZ (ETAE_0955).
- UDP-glucose <=> Cellulose. UDP-glucose + Cellulose <=> UDP + Cellulose (R02889, EC 2.4.1.12). Catalysed by cellulose synthase (UDP-forming): bcsA (ETAE_3384).
- Cellobiose <=> D-Glucose. Cellobiose + H2O <=> 2 D-Glucose (R00306, EC 3.2.1.21). Catalysed by beta-glucosidase: ETAE_0020, bglX, ETAE_2863.
- Cellodextrin <=> Cellobiose. Cellodextrin + (n-2) H2O <=> (n-2) D-Glucose + Cellobiose (R02887, EC 3.2.1.21). Catalysed by beta-glucosidase: ETAE_0020, bglX, ETAE_2863.
- beta-D-Glucoside <=> D-Glucose. beta-D-Glucoside + H2O <=> D-Glucose + ROH (R03527, EC 3.2.1.21). Catalysed by beta-glucosidase: ETAE_0020, bglX, ETAE_2863.
- O-Succinyl-L-homoserine <=> 2-Oxobutanoate. O-Succinyl-L-homoserine + H2O <=> 2-Oxobutanoate + Succinate + Ammonia (R00999, EC 2.5.1.48). Catalysed by cystathionine gamma-synthase: ETAE_3430.
- O-Succinyl-L-homoserine <=> L-Homocysteine. O-Succinyl-L-homoserine + Hydrogen sulfide <=> L-Homocysteine + Succinate (R01288, EC 2.5.1.48). Catalysed by cystathionine gamma-synthase: ETAE_3430.
- Indolepyruvate <=> Indole-3-acetaldehyde. Indolepyruvate <=> Indole-3-acetaldehyde + CO2 (R01974, EC 4.1.1.74). Catalysed by indolepyruvate decarboxylase: ETAE_1930.
- 3-Hydroxyanthranilate <=> Cinnavalininate. 2 3-Hydroxyanthranilate + 4 Oxygen <=> Cinnavalininate + 2 Superoxide + 2 Hydrogen peroxide + 2 H+ (R02670, EC 1.11.1.21, 1.11.1.6). Catalysed by catalase: ETAE_1368; catalase-peroxidase: ETAE_0889.
- Nicotinate D-ribonucleotide <=> Nicotinate. Nicotinate D-ribonucleotide + Diphosphate + ADP + Orthophosphate <=> Nicotinate + 5-Phospho-alpha-D-ribose 1-diphosphate + ATP + H2O + H+ (R01724, EC 6.3.4.21). Catalysed by nicotinate phosphoribosyltransferase: ETAE_1241.
- Nicotinate <=> Nicotinamide. Nicotinamide + H2O <=> Nicotinate + Ammonia (R01268, EC 3.5.1.19). Catalysed by nicotinamidase/pyrazinamidase: pncA (ETAE_1486).
- Nicotinate D-ribonucleotide <=> Deamino-NAD+. Deamino-NAD+ + H2O <=> AMP + Nicotinate D-ribonucleotide (R03004, EC 3.6.1.22, 3.6.1.9). Catalysed by NAD+ diphosphatase: nudC (ETAE_0179); nucleoside triphosphate diphosphatase: mazG.
- Nicotinate D-ribonucleotide <=> Nicotinate D-ribonucleoside. Nicotinate D-ribonucleotide + H2O <=> Nicotinate D-ribonucleoside + Orthophosphate (R03346, EC 3.1.3.5). Catalysed by 5'-nucleotidase: nagD; 5'/3'-nucleotidase: surE; 5'-nucleotidase / UDP-sugar diphosphatase: ETAE_1034.
- Nicotinate D-ribonucleoside <=> Nicotinate. Nicotinate D-ribonucleoside + Orthophosphate <=> Nicotinate + alpha-D-Ribose 1-phosphate + H+ (R02295, EC 2.4.2.1). Catalysed by purine-nucleoside phosphorylase: xapA; purine-nucleoside phosphorylase: deoD.
- NAD+ <=> NADP+. ATP + NAD+ <=> ADP + NADP+ (R00104, EC 2.7.1.23). Catalysed by NAD+ kinase: ETAE_2736.
- NAD+ <=> NADP+. NADPH + NAD+ <=> NADP+ + NADH (R00112, EC 1.6.1.1). Catalysed by NAD(P) transhydrogenase: ETAE_3475.
- NAD+ <=> Nicotinamide. NAD+ + Histone N6-acetyl-L-lysine + H2O <=> Nicotinamide + Histone-L-lysine + O-Acetyl-ADP-ribose + H+ (R10633, EC 2.3.1.286). Catalysed by NAD-dependent protein deacetylase/lipoamidase: cobB (ETAE_2062).
- NAD+ <=> Nicotinamide. NAD+ + Protein N6-acetyl-L-lysine + H2O <=> Nicotinamide + Protein lysine + O-Acetyl-ADP-ribose + H+ (R10634, EC 2.3.1.286). Catalysed by NAD-dependent protein deacetylase/lipoamidase: cobB.
- NAD+ <=> NADP+. NADPH + NAD+ + H+ <=> NADP+ + NADH + H+ (R13176, EC 7.1.1.1). Catalysed by proton-translocating NAD(P)+ transhydrogenase subunit alpha: pntA (ETAE_1748); proton-translocating NAD(P)+ transhydrogenase subunit beta: pntB (ETAE_1747).
- dGDP <=> dGTP. dGTP + Pyruvate <=> dGDP + Phosphoenolpyruvate (R01858, EC 2.7.1.40). Catalysed by pyruvate kinase: ETAE_1447, pykF.
- dGDP <=> dGMP. ATP + dGMP <=> ADP + dGDP (R02090, EC 2.7.4.8). Catalysed by guanylate kinase: gmk.
- dCDP <=> dCMP. ATP + dCMP <=> ADP + dCDP (R01665, EC 2.7.4.25). Catalysed by CMP/dCMP kinase: cmk.
- L-Alanine <=> D-Alanine (R00401, EC 5.1.1.1). Catalysed by alanine racemase: alr (ETAE_0239).
- L-Arginine <=> D-Arginine (R00567, EC 5.1.1.10). Catalysed by amino-acid racemase: ETAE_1150.
- Indole <=> L-Tryptophan. L-Tryptophan + H2O <=> Indole + Pyruvate + Ammonia (R00673, EC 4.1.99.1). Catalysed by tryptophanase: tnaA (ETAE_0843).
- Indole <=> L-Tryptophan. L-Serine + Indole <=> L-Tryptophan + H2O (R00674, EC 4.2.1.20). Catalysed by tryptophan synthase alpha chain: trpA; tryptophan synthase beta chain: trpB.
- Pyridoxal phosphate <=> Pyridoxamine phosphate. Pyridoxamine phosphate + H2O + Oxygen <=> Pyridoxal phosphate + Ammonia + Hydrogen peroxide (R00277, EC 1.4.3.5). Catalysed by pyridoxamine 5'-phosphate oxidase: pdxH.
- Pyridoxamine phosphate <=> Pyridoxamine. ATP + Pyridoxamine <=> ADP + Pyridoxamine phosphate (R02493, EC 2.7.1.35). Catalysed by pyridoxine kinase: pdxK.
- D-Gluconic acid <=> 6-Phospho-D-gluconate. ATP + D-Gluconic acid <=> ADP + 6-Phospho-D-gluconate (R01737, EC 2.7.1.12). Catalysed by gluconokinase: gntK (ETAE_0135).
- 2-Dehydro-3-deoxy-D-gluconate <=> (4S)-4,6-Dihydroxy-2,5-dioxohexanoate. 2-Dehydro-3-deoxy-D-gluconate + NAD+ <=> (4S)-4,6-Dihydroxy-2,5-dioxohexanoate + NADH + H+ (R01542, EC 1.1.1.127). Catalysed by 2-dehydro-3-deoxy-D-gluconate 5-dehydrogenase: kduD (ETAE_1899).
- O-Phospho-L-serine <=> L-Cysteine. O-Phospho-L-serine + Hydrogen sulfide <=> L-Cysteine + Orthophosphate (R07274, EC 2.5.1.47). Catalysed by cysteine synthase: ETAE_1134.
- Thiamine <=> Thiamin monophosphate. ATP + Thiamine <=> ADP + Thiamin monophosphate (R02134, EC 2.7.1.89). Catalysed by thiamine kinase: ETAE_1889.
- Thymine <=> Thymidine. Thymidine + Orthophosphate <=> Thymine + 2-Deoxy-D-ribose 1-phosphate (R01570, EC 2.4.2.2, 2.4.2.4). Catalysed by thymidine phosphorylase: deoA (ETAE_0487); purine/pyrimidine-nucleoside phosphorylase: ETAE_1072.
- Thymidine <=> dTMP. ATP + Thymidine <=> ADP + dTMP (R01567, EC 2.7.1.21). Catalysed by thymidine kinase: tdk (ETAE_1506).
- dTTP <=> dTMP. dTTP + H2O <=> dTMP + Diphosphate (R11323, EC 3.6.1.9, 3.6.1.-). Catalysed by nucleoside triphosphate diphosphatase: mazG; nucleoside triphosphate pyrophosphatase: maf.
- dTMP <=> Thymine. dTMP + H2O <=> Thymine + 2-Deoxy-D-ribose 1-phosphate (R12956, EC 3.2.2.10). Catalysed by pyrimidine/purine-5'-nucleotide nucleosidase: ETAE_0723.
- Thymidine <=> dTMP. dTMP + H2O <=> Thymidine + Orthophosphate (R01569, EC 3.1.3.5, 3.1.3.89, 3.1.3.-). Catalysed by 5'-nucleotidase: nagD; 5'/3'-nucleotidase: surE; 5'-deoxynucleotidase: ETAE_2392; pyrimidine 5'-nucleotidase: ETAE_0939; 5'-nucleotidase / UDP-sugar diphosphatase: ETAE_1034.
- 7,8-Diaminononanoate <=> 8-Amino-7-(carboxyamino)nonanoate. 7,8-Diaminononanoate + CO2 <=> 8-Amino-7-(carboxyamino)nonanoate (R12933, EC 6.3.3.3). Catalysed by dethiobiotin synthetase: ETAE_1714, bioD.
- Biotin <=> Biotinyl-5'-AMP. ATP + Biotin <=> Diphosphate + Biotinyl-5'-AMP (R01074, EC 6.3.4.15). Catalysed by BirA family transcriptional regulator, biotin operon repressor / biotin---[acetyl-CoA-carboxylase] ligase: birA (ETAE_0166).
- Biotinyl-5'-AMP <=> Holo-[carboxylase]. Biotinyl-5'-AMP + Apo-[carboxylase] <=> AMP + Holo-[carboxylase] (R05145, EC 6.3.4.15). Catalysed by BirA family transcriptional regulator, biotin operon repressor / biotin---[acetyl-CoA-carboxylase] ligase: birA.
- HCO3- <=> CO2. HCO3- + H+ <=> CO2 + H2O (R10092, EC 4.2.1.1). Catalysed by carbonic anhydrase: yadF (ETAE_0671).
- Starch <=> Dextrin. Starch <=> Dextrin + Maltose (R02112, EC 3.2.1.1). Catalysed by alpha-amylase: malS (ETAE_1656).
- Maltodextrin <=> Maltose. Maltodextrin + H2O <=> Maltose (R11262, EC 3.2.1.1). Catalysed by alpha-amylase: malS.
- Maltose <=> D-Glucose. Maltose + H2O <=> 2 D-Glucose (R00028, EC 3.2.1.20). Catalysed by alpha-glucosidase: malZ.
- Maltose <=> D-Glucose. Amylose + n D-Glucose <=> n Maltose (R05196, EC 2.4.1.25). Catalysed by 4-alpha-glucanotransferase: malQ.
- Tetrahydrobiopterin <=> 7,8-Dihydrobiopterin. Tetrahydrobiopterin + NADP+ <=> 7,8-Dihydrobiopterin + NADPH + H+ (R11765, EC 1.5.1.3). Catalysed by dihydrofolate reductase: folA.
- Naringenin <=> Naringenin 7-O-beta-D-glucoside. Naringenin 7-O-beta-D-glucoside + H2O <=> Naringenin + beta-D-Glucose (R13081, EC 3.2.1.21). Catalysed by beta-glucosidase: ETAE_0020, bglX, ETAE_2863.
- N-Acetylneuraminate <=> N-Acetyl-D-mannosamine. N-Acetylneuraminate <=> N-Acetyl-D-mannosamine + Pyruvate (R01811, EC 4.1.3.3). Catalysed by N-acetylneuraminate lyase: ETAE_0928, nanA (ETAE_1381).
- (S)-4-Hydroxymandelonitrile <=> Dhurrin. Dhurrin + H2O <=> (S)-4-Hydroxymandelonitrile + beta-D-Glucose (R10035, EC 3.2.1.21). Catalysed by beta-glucosidase: ETAE_0020, bglX, ETAE_2863.
- Galactosylceramide <=> GM4. Galactosylceramide + N-Acetylneuraminate <=> GM4 + H2O (R04018, EC 3.2.1.18). Catalysed by sialidase-1: ETAE_1245.
- Galactosylceramide <=> Sulfatide. Sulfatide + H2O <=> Galactosylceramide + Sulfate (R04856, EC 3.1.6.1). Catalysed by arylsulfatase: ETAE_2528.
- Reduced FMN <=> Prenylated FMNH2. Dimethylallyl phosphate + Reduced FMN <=> Prenylated FMNH2 + Orthophosphate (R11225, EC 2.5.1.129). Catalysed by flavin prenyltransferase: ETAE_2408.
- Trimethylamine <=> Trimethylamine N-oxide. Trimethylamine + 2 Ferricytochrome c + H2O <=> Trimethylamine N-oxide + 2 Ferrocytochrome c + 2 H+ (R02560, EC 1.7.2.3). Catalysed by trimethylamine-N-oxide reductase (cytochrome c): torA (ETAE_0298); trimethylamine-N-oxide reductase (cytochrome c): ETAE_2284.
- Molybdoenzyme molybdenum cofactor <=> Guanylyl molybdenum cofactor. Molybdoenzyme molybdenum cofactor + GTP <=> Guanylyl molybdenum cofactor + Diphosphate (R11581, EC 2.7.7.77). Catalysed by molybdenum cofactor guanylyltransferase: mobA (ETAE_3507).
- Molybdoenzyme molybdenum cofactor <=> Cytidylyl molybdenum cofactor. Molybdoenzyme molybdenum cofactor + CTP <=> Cytidylyl molybdenum cofactor + Diphosphate (R11582, EC 2.7.7.76). Catalysed by molybdenum cofactor cytidylyltransferase: ETAE_3170.
- Propanoate <=> Propanoyl-CoA. ATP + Propanoate + CoA <=> AMP + Diphosphate + Propanoyl-CoA (R00925, EC 6.2.1.1). Catalysed by acetyl-CoA synthetase: acs.
- Propanoate <=> Propanoyl phosphate. ATP + Propanoate <=> ADP + Propanoyl phosphate (R01353, EC 2.7.2.1, 2.7.2.15). Catalysed by acetate kinase: ackA; propionate kinase: tdcD (ETAE_0896).
- D-Galactosamine 6-phosphate <=> D-Tagatose 6-phosphate. D-Galactosamine 6-phosphate + H2O <=> D-Tagatose 6-phosphate + Ammonia (R08365, EC 3.5.99.-). Catalysed by D-galactosamine 6-phosphate deaminase/isomerase: ETAE_0678, ETAE_2536.
- D-Tagatose 6-phosphate <=> D-Tagatose 1,6-bisphosphate. D-Tagatose 6-phosphate + ATP <=> D-Tagatose 1,6-bisphosphate + ADP (R03236, EC 2.7.1.11). Catalysed by 6-phosphofructokinase 1: ETAE_3450; 6-phosphofructokinase 2: pfkB.
- D-Tagatose 1,6-bisphosphate <=> D-Glyceraldehyde 3-phosphate. D-Tagatose 1,6-bisphosphate <=> Glycerone phosphate + D-Glyceraldehyde 3-phosphate (R01069, EC 4.1.2.40). Catalysed by tagatose 1,6-diphosphate aldolase GatY/KbaY: gatY (ETAE_2526); D-tagatose-1,6-bisphosphate aldolase subunit GatZ/KbaZ: agaZ (ETAE_2537).
- D-Tagatose 6-phosphate <=> D-Tagatose 1,6-bisphosphate. CTP + D-Tagatose 6-phosphate <=> CDP + D-Tagatose 1,6-bisphosphate (R03237, EC 2.7.1.11). Catalysed by 6-phosphofructokinase 1: ETAE_3450; 6-phosphofructokinase 2: pfkB.
- D-Tagatose 6-phosphate <=> D-Tagatose 1,6-bisphosphate. UTP + D-Tagatose 6-phosphate <=> UDP + D-Tagatose 1,6-bisphosphate (R03238, EC 2.7.1.11). Catalysed by 6-phosphofructokinase 1: ETAE_3450; 6-phosphofructokinase 2: pfkB.
- D-Tagatose 6-phosphate <=> D-Tagatose 1,6-bisphosphate. ITP + D-Tagatose 6-phosphate <=> IDP + D-Tagatose 1,6-bisphosphate (R03239, EC 2.7.1.11). Catalysed by 6-phosphofructokinase 1: ETAE_3450; 6-phosphofructokinase 2: pfkB.
- myo-Inositol 4-phosphate <=> myo-Inositol. myo-Inositol 4-phosphate + H2O <=> myo-Inositol + Orthophosphate (R01186, EC 3.1.3.25). Catalysed by myo-inositol-1(or 4)-monophosphatase: suhB.
- Glycerone <=> Glycerol. Glycerol + NAD+ <=> Glycerone + NADH + H+ (R01034, EC 1.1.1.6). Catalysed by glycerol dehydrogenase: gldA (ETAE_0899).
- Putrescine <=> N-Acetylputrescine. Acetyl-CoA + Putrescine <=> CoA + N-Acetylputrescine (R01154, EC 2.3.1.57). Catalysed by diamine N-acetyltransferase: speG (ETAE_1084).
- 3,4-Dihydroxymandelaldehyde <=> 3,4-Dihydroxyphenylethyleneglycol. 3,4-Dihydroxyphenylethyleneglycol + NAD+ <=> 3,4-Dihydroxymandelaldehyde + NADH + H+ (R04880, EC 1.1.1.1). Catalysed by acetaldehyde dehydrogenase / alcohol dehydrogenase: adhE; alcohol dehydrogenase: ETAE_0770.
- Creatinine <=> N-Methylhydantoin. Creatinine + H2O <=> N-Methylhydantoin + Ammonia (R02922, EC 3.5.4.21). Catalysed by cytosine/creatinine deaminase: codA.
- L-Glutamate 5-semialdehyde <=> L-Glutamate. L-Glutamate 5-semialdehyde + NAD+ + H2O <=> L-Glutamate + NADH + H+ (R00245, EC 1.2.1.88). Catalysed by RHH-type transcriptional regulator, proline utilization regulon repressor / proline dehydrogenase / delta 1-pyrroline-5-carboxylate dehydrogenase: putA.
